Geobacter sulfurreducens PCA (Dengtongchu/Genome-metabolic-model): Alternate Carbon Metabolism
Organism: Geobacter sulfurreducens PCA
86 reactions and 70 genes.
The model file names no subsystems; reactions are grouped by the subsystem or pathway that their identifiers have in BiGG, VMH, KEGG or MetaCyc, so a group may be only a fragment of its pathway.

reaction | equation | compartment | EC | gene rule | PMID
N-acetylmuramate 6-phosphate hydrolase | N-acetylmuramate 6-phosphate + H2O -> N-Acetyl-D-glucosamine 6-phosphate + D-Lactate | cytosol | 4.2.1.126 | - | -
N-acetylglucosamine-6-phosphate deacetylase | N-Acetyl-D-glucosamine 6-phosphate + H2O -> Acetate + D-Glucosamine 6-phosphate | cytosol | 3.5.1.25 | - | -
N-acetylmannosamine 6-phosphate epimerase | N-Acetyl-D-mannosamine 6-phosphate <-> N-Acetyl-D-glucosamine 6-phosphate | cytosol | 5.1.3.9 | - | -
Alcohol dehydrogenase (glycerol) | D-Glyceraldehyde + H+ + NADH <-> Glycerol + NAD+ | cytosol | 1.1.1.21, 1.1.1.72 | AAR34101_1 | -
Glycerol kinase | ATP + Glycerol -> ADP + Glycerol 3-phosphate + H+ | cytosol | 2.7.1.30 | AAR36156_1 | -
Glycerol-3-phosphate dehydrogenase (NADP) | Glycerol 3-phosphate + NADP+ <-> Dihydroxyacetone phosphate + H+ + NADPH | cytosol | 1.1.1.94 | AAR33341_1 | -
Alkaline phosphatase | Dihydroxyacetone phosphate + H2O -> Dihydroxyacetone + Phosphate | cytosol | 3.1.3.1, 3.1.3.2 | AAR33519_1 or AAR36368_1 | -
Dihydroxyacetone phosphotransferase | Dihydroxyacetone + Phosphoenolpyruvate -> Dihydroxyacetone phosphate + Pyruvate | cytosol | 2.7.1.121 | AAR34541_2 or AAR35257_1 or (AAR34541_2 and AAR35258_1) | -
L-fuculose 1-phosphate aldolase | L-Fuculose 1-phosphate <-> Dihydroxyacetone phosphate + L-Lactaldehyde | cytosol | 4.1.2.17 | AAR35566_1 | -
Lacaldehyde reductase (S-propane-1,2-diol forming) | H+ + L-Lactaldehyde + NADH <-> (S)-Propane-1,2-diol + NAD+ | cytosol | 1.1.1.77 | - | -
Lacaldehyde reductase (S-propane-1,2-diol forming) | H+ + L-Lactaldehyde + NADPH -> (S)-Propane-1,2-diol + NADP+ | cytosol | - | AAR36516_1 | -
2-dehydro-3-deoxy-D-arabinonate Aldolase | 2-dehydro-3-deoxy-D-arabinonate <-> Glycolaldehyde + Pyruvate | cytosol | - | - | -
2-dehydro-3-deoxy-6-phosphogalactonate aldolase | 2-Dehydro-3-deoxy-D-galactonate 6-phosphate <-> Glyceraldehyde 3-phosphate + Pyruvate | cytosol | 4.1.2.21, 4.1.2.55 | - | -
Methylisocitrate lyase | Methylisocitrate <-> Pyruvate + Succinate | cytosol | 4.1.3.30 | - | -
3-oxoacid CoA-transferase (Succinyl-CoA: 3-methylbutanoate) | 3-Methylbutanoic acid + Succinyl-CoA <-> Isovaleryl-CoA + Succinate | cytosol | - | - | -
Alcohol dehydrogenase (butanol) | Butanol + NAD+ <-> Butanal + H+ + NADH | cytosol | 1.1.1.- | - | -
Aldehyde dehydrogenase (butanal, NAD) | Butanal + H2O + NAD+ -> Butyrate (n-C4:0) + 2 H+ + NADH | cytosol | - | - | -
Acetyl-CoA:butyrate-CoA transferase | Acetyl-CoA + Butyrate (n-C4:0) -> Acetate + Butanoyl-CoA | cytosol | 2.8.3.8 | - | -
Allantoate amidohydrolase | Allantoate + 2 H2O + 2 H+ -> CO2 + 2 Ammonium + (-)-Ureidoglycolate | cytosol | 3.5.3.9 | - | -
L-ascorbate 6-phosphate lactonase | L-ascorbate-6-phosphate + H2O -> 3-keto-L-gulonate-6-phosphate + H+ | cytosol | 3.1.1.- | AAR36513_2 | -
3-keto-L-gulonate 6-phosphate decarboxylase | 3-keto-L-gulonate-6-phosphate + H+ -> CO2 + L-Xylulose 5-phosphate | cytosol | 4.1.1.85 | - | -
L-xylulose 5-phosphate 3-epimerase | L-Xylulose 5-phosphate -> L-Ribulose 5-phosphate | cytosol | 5.-.-.-, 5.1.3.22 | - | -
L-ribulose-phosphate 4-epimerase | L-Ribulose 5-phosphate <-> D-Xylulose 5-phosphate | cytosol | 5.1.3.4 | - | -
3,5-cyclic-nucleotide phosphodiesterase | Cyclic diguanosine monophosphate + H2O -> 5-Phosphoguanylyl(3->5)guanosine + H+ | cytosol | - | AAR33620_1 or AAR33806_1 or AAR33868_2 or AAR34029_1 or AAR34273_1 or AAR34334_1 or AAR34525_1 or AAR34845_1 or AAR35028_1 or AAR35267_1 or AAR35315_1 or AAR35392_1 or AAR35420_1 or AAR35470_1 or AAR35690_2 or AAR35994_1 or AAR36543_1 | -
Diacetylchitobiose-6-phosphate hydrolase | Diacetylchitobiose-6-phosphate + H2O -> N-Acetyl-D-glucosamine 6-phosphate + N-Acetyl-D-glucosamine | cytosol | - | AAR34527_1 | -
D-xylonate dehydratase | D-Xylonate <-> 2-dehydro-3-deoxy-D-arabinonate + H2O | cytosol | - | - | -
D-fructose 1-phosphate phosphatase | D-Fructose 1-phosphate + H2O -> D-Fructose + Phosphate | cytosol | - | AAR33519_1 | -
Hexokinase (D-fructose:ATP) | ATP + D-Fructose -> ADP + D-Fructose 6-phosphate + H+ | cytosol | 2.7.1.1, 2.7.1.4 | - | -
D-fructose 6-phosphate phosphatase | D-Fructose 6-phosphate + H2O -> D-Fructose + Phosphate | cytosol | - | AAR33519_1 | -
Mannose-6-phosphate isomerase | D-Mannose 6-phosphate <-> D-Fructose 6-phosphate | cytosol | 5.3.1.8 | AAR35738_1 or AAR35836_2 or AAR36645_1 | -
Sorbitol-6-phosphate dehydrogenase | NAD+ + D-Sorbitol 6-phosphate <-> D-Fructose 6-phosphate + H+ + NADH | cytosol | 1.1.1.140 | - | -
Beta-fructofuranosidase | H2O + Sucrose 6-phosphate -> D-Fructose + D-Glucose 6-phosphate | cytosol | 3.2.1.26 | - | -
Phosphoglucomutase | D-Glucose 1-phosphate <-> D-Glucose 6-phosphate | cytosol | 5.4.2.2, 5.4.2.5, 5.4.2.8 | AAR33519_1 or AAR35389_1 or AAR36711_1 | -
Alpha,alpha-trehalose-phosphate synthase (UDP-forming) | D-Glucose 6-phosphate + UDPglucose -> H+ + Alpha,alpha'-Trehalose 6-phosphate + UDP | cytosol | 2.4.1.15 | AAR35712_2 | -
Trehalose-phosphatase | H2O + Alpha,alpha'-Trehalose 6-phosphate -> Phosphate + Trehalose | cytosol | 3.1.3.12 | AAR35711_1 or AAR35712_2 | -
Maltose trehalose isomerase | Trehalose <-> Maltose | cytosol | 5.4.99.16 | AAR35735_1 | -
Amylomaltase (maltotriose) | Maltose + Maltotriose -> D-Glucose + Maltotetraose | cytosol | 2.4.1.25 | AAR34558_1 | -
Amylomaltase (maltotetraose) | Maltose + Maltotetraose -> D-Glucose + Maltopentaose | cytosol | 2.4.1.25 | AAR34558_1 | -
Amylomaltase (maltopentaose) | Maltose + Maltopentaose -> D-Glucose + Maltohexaose | cytosol | 2.4.1.25 | AAR34558_1 | -
Amylomaltase (maltohexaose) | Maltose + Maltohexaose -> D-Glucose + Maltoheptaose | cytosol | 2.4.1.25 | AAR34558_1 | -
Maltooligosyltrehalose synthase (maltoheptaose) | Maltoheptaose -> Maltopentaosyltrehalose | cytosol | - | AAR35734_1 | -
Maltooligosyltrehalose trehalohydrolase (maltopentaosyltrehalose) | H2O + Maltopentaosyltrehalose -> Maltopentaose + Trehalose | cytosol | - | AAR35732_1 | -
Maltooligosyltrehalose synthase (maltopentaose) | Maltopentaose -> Maltotriosyltrehalose | cytosol | - | AAR35734_1 | -
Maltooligosyltrehalose trehalohydrolase (maltotriosyltrehalose) | H2O + Maltotriosyltrehalose -> Maltotriose + Trehalose | cytosol | - | AAR35732_1 | -
Maltooligosyltrehalose synthase (maltohexaose) | Maltohexaose -> Maltotetraosyltrehalose | cytosol | - | AAR35734_1 | -
Maltooligosyltrehalose trehalohydrolase (maltotetraosyltrehalose) | H2O + Maltotetraosyltrehalose -> Maltotetraose + Trehalose | cytosol | - | AAR35732_1 | -
Maltooligosyltrehalose synthase (maltotetraose) | Maltotetraose -> Maltosyltrehalose | cytosol | - | AAR35734_1 | -
Maltooligosyltrehalose trehalohydrolase (maltosyltrehalose) | H2O + Maltosyltrehalose -> Maltose + Trehalose | cytosol | - | AAR35732_1 | -
Galactonate dehydratase | D-Galactonate -> 2-Dehydro-3-deoxy-D-galactonate + H2O | cytosol | 4.2.1.140, 4.2.1.6 | - | -
2-dehydro-3-deoxygalactonokinase | 2-Dehydro-3-deoxy-D-galactonate + ATP -> 2-Dehydro-3-deoxy-D-galactonate 6-phosphate + ADP + H+ | cytosol | 2.7.1.178, 2.7.1.58 | - | -
Galactitol-1-phosphate dehydrogenase | Galactitol 1-phosphate + NAD+ <-> H+ + NADH + D-Tagatose 6-phosphate | cytosol | 1.1.1.251 | - | -
Phosphogluconate phosphatase | 6-Phospho-D-gluconate + H2O -> D-Gluconate + Phosphate | cytosol | - | AAR33519_1 | -
3-phosphohydroxypyruvate phosphatase | 3-Phosphohydroxypyruvate + H2O -> Hydroxypyruvate + Phosphate | cytosol | - | - | -
Hydroxypyruvate reductase (NADH) | H+ + Hydroxypyruvate + NADH -> (R)-Glycerate + NAD+ | cytosol | 1.1.1.26, 1.1.1.29, 1.1.1.81 | AAR35050_1 | -
2-O-alpha-mannosyl-6-phosphate-D-glycerate hydrolase | H2O + 2(alpha-D-Mannosyl-6-phosphate)-D-glycerate -> (R)-Glycerate + D-Mannose 6-phosphate | cytosol | 3.2.1.170 | - | -
Phosphomannomutase | D-Mannose 1-phosphate <-> D-Mannose 6-phosphate | cytosol | 5.4.2.8 | AAR35344_1 or AAR35389_1 or AAR36711_1 | -
Methylmalonyl-CoA mutase | Succinyl-CoA -> (R)-Methylmalonyl-CoA | cytosol | 5.4.99.2 | AAR34952_1 and AAR36692_1 | -
Methylmalonyl-CoA epimerase | (R)-Methylmalonyl-CoA <-> (S)-Methylmalonyl-CoA | cytosol | 5.1.99.1 | AAR36693_1 | -
Methylmalonyl-CoA decarboxylase | H+ + (S)-Methylmalonyl-CoA -> CO2 + Propanoyl-CoA | cytosol | 4.1.1.41, 4.1.1.9 | - | -
2-methylcitrate synthase | H2O + Oxaloacetate + Propanoyl-CoA -> 2-Methylcitrate + CoA + H+ | cytosol | 2.3.3.5 | AAR34432_1 | -
2-methylcitrate dehydratase | 2-Methylcitrate -> Cis-2-Methylaconitate + H2O | cytosol | 4.2.1.79 | - | -
2-methylisocitrate dehydratase | Cis-2-Methylaconitate + H2O <-> Methylisocitrate | cytosol | 4.2.1.99 | AAR34176_1 or AAR35038_1 or AAR35818_1 | -
Propanoyl-CoA:NADP+ 2-oxidoreductase | NADP+ + Propanoyl-CoA <-> H+ + NADPH + Propenoyl-CoA | cytosol | 1.3.1.-, 1.3.1.84 | AAR34101_1 | -
Phosphate acetyltransferase | Phosphate + Propanoyl-CoA -> CoA + Propanoyl phosphate | cytosol | 2.3.1.222, 2.3.1.8 | AAR36078_1 | -
Propionate kinase | ADP + Propanoyl phosphate <-> ATP + Propionate (n-C3:0) | cytosol | 2.7.2.15 | AAR35711_1 or AAR36079_1 or AAR36838_1 | -
2-Oxobutanoate formate lyase | 2-Oxobutanoate + CoA -> Formate + Propanoyl-CoA | cytosol | 2.3.1.54 | AAR35477_1 or AAR35478_1 | -
2-oxopent-4-enoate hydratase | H2O + 2-Oxopent-4-enoate -> 4-Hydroxy-2-oxopentanoate | cytosol | 4.2.1.80 | - | -
4-hydroxy-2-oxopentanoate aldolase | 4-Hydroxy-2-oxopentanoate -> Acetaldehyde + Pyruvate | cytosol | 4.1.2.n4, 4.1.3.39 | - | -
Aldehyde dehydrogenase (acetaldehyde, NAD) | Acetaldehyde + H2O + NAD+ -> Acetate + 2 H+ + NADH | cytosol | 1.2.1.3, 1.2.1.5 | AAR34148_1 | -
Phosphoglycolate phosphatase | 2-Phosphoglycolate + H2O -> Glycolate + Phosphate | cytosol | 3.1.3.18 | AAR34024_1 or AAR35445_2 or AAR35568_1 | -
Glycolate oxidase | Glycolate + Menaquinone 8 -> Glyoxylate + Menaquinol 8 | cytosol | - | AAR36686_1 and AAR36687_1 | -
Glycine transaminase | L-Glutamate + Glyoxylate -> 2-Oxoglutarate + Glycine | cytosol | 2.6.1.4, 2.6.1.44 | AAR36651_1 | -
Propane-1,2-diol:NADP+ 1-oxidoreductase | H+ + D-Lactaldehyde + NADPH -> (R)-Propane-1,2-diol + NADP+ | cytosol | 1.1.1 | AAR36516_1 | -
Phosphopentomutase | Alpha-D-Ribose 1-phosphate <-> Alpha-D-Ribose 5-phosphate | cytosol | 5.4.2.2, 5.4.2.7 | AAR35389_1 or AAR36711_1 | -
Ribose 5-phosphate phosphatase | H2O + Alpha-D-Ribose 5-phosphate -> Phosphate + D-Ribose | cytosol | - | AAR33519_1 | -
Ribokinase | ATP + D-Ribose -> ADP + H+ + Alpha-D-Ribose 5-phosphate | cytosol | 2.7.1.15 | AAR34022_1 | -
Phosphopentomutase 2 (deoxyribose) | 2-Deoxy-D-ribose 1-phosphate <-> 2-Deoxy-D-ribose 5-phosphate | cytosol | 5.4.2.7 | - | -
Deoxyribose-phosphate aldolase | 2-Deoxy-D-ribose 5-phosphate -> Acetaldehyde + Glyceraldehyde 3-phosphate | cytosol | 4.1.2.4 | - | -
Ribose 1-phosphokinase | ATP + Alpha-D-Ribose 1-phosphate -> ADP + H+ + D-Ribose 1,5-bisphosphate | cytosol | - | - | -
Ribose-1,5-bisphosphokinase | ATP + D-Ribose 1,5-bisphosphate -> ADP + 5-Phospho-alpha-D-ribose 1-diphosphate | cytosol | 2.7.4.23 | - | -
UDPglucose 4-epimerase | UDPglucose <-> UDPgalactose | cytosol | 5.1.3.2 | AAR33717_1 or AAR35351_1 or AAR35616_1 or AAR35622_1 | -
UDPglucose--hexose-1-phosphate uridylyltransferase | Alpha-D-Galactose 1-phosphate + UDPglucose <-> D-Glucose 1-phosphate + UDPgalactose | cytosol | 2.7.7.12 | AAR36647_1 | -
Acyl-CoA dehydrogenase (pentanoyl-CoA) | FAD + Pentanoyl-CoA <-> FADH2 + Pent-2-enoyl-CoA | cytosol | - | - | -
L-xylulokinase | ATP + L-Xylulose -> ADP + H+ + L-Xylulose 5-phosphate | cytosol | 2.7.1.53 | - | -
Phenylacetate-CoA ligase | ATP + CoA + Phenylacetic acid -> AMP + Phenylacetyl-CoA + Diphosphate | cytosol | 6.2.1.30 | AAR35106_1 or AAR35114_1 or AAR35427_1 | -
Phenylacetyl-CoA thioesterase | H2O + Phenylacetyl-CoA -> CoA + H+ + Phenylacetic acid | cytosol | - | - | -